Nitrobacter winogradskyi Nb-255 SEED model (ModelSEED/ProjectNotebooks): genome-scale metabolic model of Nitrobacter winogradskyi
File Nitrobacter winogradskyi Nb-255.xml in the GitHub repository ModelSEED/ProjectNotebooks.

The model has 916 reactions, 918 metabolites and 566 genes. Metabolites by compartment: cytosol 845, extracellular 73.

Subsystems (reactions, genes):
- Reactions with no subsystem: 447, 280
- Exchange and demand reactions: 37, 0
- Fatty Acid Biosynthesis FASII: 33, 15
- Folate Biosynthesis: 17, 10
- Methionine Biosynthesis: 16, 12
- pyrimidine conversions: 13, 7
- TCA Cycle: 13, 11
- Branched-Chain Amino Acid Biosynthesis: 13, 10
- De Novo Purine Biosynthesis: 11, 13
- Heme and Siroheme Biosynthesis: 11, 8
- Tryptophan synthesis: 9, 7
- KDO2-Lipid A biosynthesis: 9, 8
- Purine conversions: 9, 8
- Mevalonate Branch of Isoprenoid Biosynthesis: 9, 7
- Histidine Biosynthesis: 8, 11
- Riboflavin, FMN and FAD metabolism: 8, 5
- Lysine Biosynthesis DAP Pathway: 8, 10
- Coenzyme A Biosynthesis: 8, 6
- Common Pathway For Synthesis of Aromatic Compounds (DAHP synthase to chorismate): 7, 8
- Arginine Biosynthesis: 7, 8
- n-Phenylalkanoic acid degradation: 7, 2
- NAD and NADP cofactor biosynthesis global: 7, 6
- Sialic Acid Metabolism: 6, 6
- Ubiquinone Biosynthesis: 6, 6
- Isoleucine degradation: 6, 10
- Glycolysis and Gluconeogenesis: 6, 6
- Inorganic Sulfur Assimilation: 6, 6
- Pyridoxin (Vitamin B6) Biosynthesis: 6, 5
- Glycerol and Glycerol-3-phosphate Uptake and Utilization: 6, 4
- Thiamin biosynthesis: 6, 6
- Formaldehyde assimilation: Ribulose monophosphate pathway: 6, 6
- Pentose phosphate pathway: 5, 4
- Pterin biosynthesis: 5, 2
- Leucine Degradation and HMG-CoA Metabolism: 5, 8
- Valine degradation: 5, 7
- Proline Synthesis: 5, 4
- Glycolate, glyoxylate interconversions: 5, 2
- Glutamine, Glutamate, Aspartate and Asparagine Biosynthesis: 5, 7
- Phenylalanine and Tyrosine Branches from Chorismate: 5, 2
- Coenzyme B12 biosynthesis: 4, 3
- dTDP-rhamnose synthesis: 4, 4
- Threonine and Homoserine Biosynthesis: 4, 4
- Biotin biosynthesis: 4, 4
- Pyruvate metabolism I: anaplerotic reactions, PEP: 4, 4
- LOS core oligosaccharide biosynthesis: 4, 3
- Inositol catabolism: 3, 2
- Acetyl-CoA fermentation to Butyrate: 3, 3
- Butanol Biosynthesis: 3, 5
- Pyruvate metabolism II: acetyl-CoA, acetogenesis from pyruvate: 3, 5
- Calvin-Benson cycle: 3, 7
- Trehalose Biosynthesis: 3, 3
- Polyamine Metabolism: 3, 2
- Arginine and Ornithine Degradation: 3, 3
- Isoprenoid Biosynthesis: 3, 3
- Serine Biosynthesis: 3, 3
- Sucrose Metabolism: 3, 2
- MLST: 3, 2
- Proline, 4-hydroxyproline uptake and utilization: 3, 1
- Fermentations: Mixed acid: 2, 2
- Alanine biosynthesis: 2, 3
- Carotenoids: 2, 1
- One-carbon metabolism by tetrahydropterines: 2, 2
- Mannose Metabolism: 2, 2
- Glycine cleavage system: 2, 3
- Methylcitrate cycle: 2, 1
- Methylglyoxal Metabolism: 2, 2
- Protection from Reactive Oxygen Species: 2, 2
- D-galactarate, D-glucarate and D-glycerate catabolism: 2, 2
- Glutathione synthesis: 2, 2
- Fermentations: Lactate: 2, 1
- CMP-N-acetylneuraminate Biosynthesis: 1, 1
- Teichoic and lipoteichoic acids biosynthesis: 1, 1
- Methicillin resistance in Staphylococci: 1, 1
- D-ribose utilization: 1, 1
- Lysine degradation: 1, 1
- Nudix proteins (nucleoside triphosphate hydrolases): 1, 2
- Threonine anaerobic catabolism gene cluster: 1, 1
- N-linked Glycosylation in Bacteria: 1, 3
- Urea decomposition: 1, 1
- Protein Acetylation and Deacetylation in Bacteria: 1, 1
- Di-Inositol-Phosphate biosynthesis: 1, 1
- Phenylalanine synthesis: 1, 1
- D-gluconate and ketogluconates metabolism: 1, 1
- Serine-glyoxylate cycle: 1, 1
- Catechol branch of beta-ketoadipate pathway: 1, 1
- Glyoxylate bypass: 1, 1
- Menaquinone and Phylloquinone Biosynthesis: 1, 1
- Lipid A-Ara4N pathway ( Polymyxin resistance ): 1, 2
- tRNA processing: 1, 5
- Succinate dehydrogenase: 1, 4
- Glu-tRNA(Gln) transamidation: 1, 1
- Entner-Doudoroff Pathway: 1, 1
- Terminal cytochrome C oxidases: 1, 8
- Protocatechuate branch of beta-ketoadipate pathway: 1, 1
- Chorismate Synthesis: 1, 1
- tRNA modification Archaea Henri: 1, 1
- Propionyl-CoA to Succinyl-CoA Module: 1, 2
- Glyoxylate Synthesis: 1, 1